Pathway: Metabolic pathways - Solanum pennellii (part 5 of 14)
KEGG pathway spen01100
Organism: Solanum pennellii (Eukaryotes > Plants > Eudicots > Nightshade family)
Derived from the reference map by orthology, which does not show that the pathway is active here.

## NAD biosynthesis, aspartate => quinolinate => NAD (module M00115, complete in this genome)
(1) L-Aspartate <=> Iminoaspartate. L-Aspartate + Oxygen <=> Iminoaspartate + Hydrogen peroxide (R00481, EC 1.4.3.16). Catalysed by L-aspartate oxidase: 107007609.
(2) Iminoaspartate <=> Quinolinate. Quinolinate + 2 H2O + Orthophosphate <=> Iminoaspartate + Glycerone phosphate (R04292, EC 2.5.1.72). Catalysed by quinolinate synthase: 107014659.
(3) Quinolinate <=> Nicotinate D-ribonucleotide. Nicotinate D-ribonucleotide + Diphosphate + CO2 <=> Quinolinate + 5-Phospho-alpha-D-ribose 1-diphosphate (R03348, EC 2.4.2.19). Catalysed by nicotinate-nucleotide pyrophosphorylase (carboxylating): 107020914.
(4) Nicotinate D-ribonucleotide <=> Deamino-NAD+. ATP + Nicotinate D-ribonucleotide <=> Diphosphate + Deamino-NAD+ (R03005, EC 2.7.7.1, 2.7.7.18). Catalysed by nicotinamide mononucleotide adenylyltransferase: 107024547.
(5) Deamino-NAD+ <=> NAD+. ATP + Deamino-NAD+ + L-Glutamine + H2O <=> AMP + Diphosphate + NAD+ + L-Glutamate (R00257, EC 6.3.5.1). Catalysed by NAD+ synthase (glutamine-hydrolysing): 107029011.

## Coenzyme A biosynthesis, pantothenate => CoA (module M00120, complete in this genome)
(1) Pantothenate <=> D-4'-Phosphopantothenate. ATP + Pantothenate <=> ADP + D-4'-Phosphopantothenate (R03018, EC 2.7.1.33). Catalysed by type II pantothenate kinase: 107020857.
(2) D-4'-Phosphopantothenate <=> (R)-4'-Phosphopantothenoyl-L-cysteine. ATP + D-4'-Phosphopantothenate + L-Cysteine <=> AMP + Diphosphate + (R)-4'-Phosphopantothenoyl-L-cysteine (R04230, EC 6.3.2.51). Catalysed by phosphopantothenate---cysteine ligase (ATP): 107006035, 107017006.
(3) (R)-4'-Phosphopantothenoyl-L-cysteine <=> Pantetheine 4'-phosphate. (R)-4'-Phosphopantothenoyl-L-cysteine <=> Pantetheine 4'-phosphate + CO2 (R03269, EC 4.1.1.36). Catalysed by phosphopantothenoylcysteine decarboxylase: 107006770, 107028640.
(4) Pantetheine 4'-phosphate <=> Dephospho-CoA. ATP + Pantetheine 4'-phosphate <=> Diphosphate + Dephospho-CoA (R03035, EC 2.7.7.3). Catalysed by pantetheine-phosphate adenylyltransferase: 107011691.
(5) Dephospho-CoA <=> CoA. ATP + Dephospho-CoA <=> ADP + CoA (R00130, EC 2.7.1.24). Catalysed by dephospho-CoA kinase: 107002876.

## Biotin biosynthesis, pimeloyl-ACP/CoA => biotin (module M00123, complete in this genome)
(1) Pimeloyl-[acyl-carrier protein] <=> 8-Amino-7-oxononanoate. Pimeloyl-[acyl-carrier protein] + L-Alanine <=> 8-Amino-7-oxononanoate + Acyl-carrier protein + CO2 (R10124, EC 2.3.1.47). Catalysed by 8-amino-7-oxononanoate synthase: 107021078.
(2) New starting compound: Pimeloyl-CoA <=> 8-Amino-7-oxononanoate. Pimeloyl-CoA + L-Alanine <=> 8-Amino-7-oxononanoate + CoA + CO2 (R03210, EC 2.3.1.47). Catalysed by 8-amino-7-oxononanoate synthase: 107021078.
(3) 8-Amino-7-oxononanoate <=> 7,8-Diaminononanoate. S-Adenosyl-L-methionine + 8-Amino-7-oxononanoate <=> S-Adenosyl-4-methylthio-2-oxobutanoate + 7,8-Diaminononanoate (R03231, EC 2.6.1.62). Catalysed by bifunctional dethiobiotin synthetase / spermidine---8-amino-7-oxononanoate transaminase: 107026492.
(4) 7,8-Diaminononanoate <=> Dethiobiotin. ATP + 7,8-Diaminononanoate + CO2 <=> ADP + Orthophosphate + Dethiobiotin (R03182, EC 6.3.3.3). Catalysed by bifunctional dethiobiotin synthetase / spermidine---8-amino-7-oxononanoate transaminase: 107026492.
(5) Dethiobiotin <=> Biotin. Dethiobiotin + Sulfur donor + 2 S-Adenosyl-L-methionine + 2 e- + 2 H+ <=> Biotin + 2 L-Methionine + 2 5'-Deoxyadenosine (R01078, EC 2.8.1.6). Catalysed by biotin synthase: 107023660.

## Sphingosine biosynthesis (module M00099, complete in this genome)
(1) Palmitoyl-CoA <=> 3-Dehydrosphinganine. Palmitoyl-CoA + L-Serine <=> 3-Dehydrosphinganine + CoA + CO2 (R01281, EC 2.3.1.50). Catalysed by serine palmitoyltransferase: 107003023, 107014844, 107021896, 107022753, 107027033.
(2) 3-Dehydrosphinganine <=> Sphinganine. Sphinganine + NADP+ <=> 3-Dehydrosphinganine + NADPH + H+ (R02978, EC 1.1.1.102). Catalysed by 3-dehydrosphinganine reductase: 107023545, 107027913.
(3) Sphinganine <=> Dihydroceramide. Acyl-CoA + Sphinganine <=> CoA + Dihydroceramide (R06517, EC 2.3.1.291, 2.3.1.297). Catalysed by very-long-chain ceramide synthase: 107012235, 107014650, 107020389; ceramide synthase: 107013278.
(4) Dihydroceramide <=> N-Acylsphingosine. Dihydroceramide + 2 Ferrocytochrome b5 + Oxygen + 2 H+ <=> N-Acylsphingosine + 2 Ferricytochrome b5 + 2 H2O (R06519, EC 1.14.19.17). Catalysed by sphingolipid 4-desaturase/C4-monooxygenase: 107002661.
(5) N-Acylsphingosine <=> Sphingosine. N-Acylsphingosine + H2O <=> Fatty acid + Sphingosine (R01494, EC 3.5.1.23). Catalysed by neutral ceramidase: 107014399, 107017075.

## N-glycan precursor trimming (module M00073, complete in this genome)
(1) (Glc)3 (GlcNAc)2 (Man)9 (Asn)1 <=> (Glc)2 (GlcNAc)2 (Man)9 (Asn)1. H2O + G00009 <=> beta-D-Glucose + G00171 (R05979, EC 3.2.1.106). Catalysed by mannosyl-oligosaccharide glucosidase: 107020771.
(2) (Glc)2 (GlcNAc)2 (Man)9 (Asn)1 <=> (Glc)1 (GlcNAc)2 (Man)9 (Asn)1. H2O + G00171 <=> D-Glucose + G00010 (R05980, EC 3.2.1.207). Catalysed by mannosyl-oligosaccharide alpha-1,3-glucosidase: 107017768.
(3) (Glc)1 (GlcNAc)2 (Man)9 (Asn)1 <=> (GlcNAc)2 (Man)9 (Asn)1. H2O + G00010 <=> D-Glucose + G00011 (R05981, EC 3.2.1.207). Catalysed by mannosyl-oligosaccharide alpha-1,3-glucosidase: 107017768.
(4) (GlcNAc)2 (Man)9 (Asn)1 <=> (GlcNAc)2 (Man)8 (Asn)1. H2O + G00011 <=> D-Mannose + G10694 (R06722, EC 3.2.1.209). Catalysed by endoplasmic reticulum Man9GlcNAc2 1,2-alpha-mannosidase: 107011307.
(5) (GlcNAc)2 (Man)8 (Asn)1 <=> (GlcNAc)2 (Man)5 (Asn)1. G10694 + 3 H2O <=> G00012 + 3 D-Mannose (R12479, EC 3.2.1.113). Catalysed by mannosyl-oligosaccharide alpha-1,2-mannosidase: 107014913, 107021256.

## Glycogen biosynthesis, glucose-1P => glycogen/starch (module M00854, complete in this genome)
(1) D-Glucose 1-phosphate <=> UDP-glucose. UTP + D-Glucose 1-phosphate <=> Diphosphate + UDP-glucose (R00289, EC 2.7.7.64, 2.7.7.9). Catalysed by UTP--glucose-1-phosphate uridylyltransferase: 107004775, 107007860, 107018863; UDP-sugar pyrophosphorylase: 107018439; UTP---glucose-1-phosphate uridylyltransferase: 107023171.
(2) UDP-glucose <=> Amylose. UDP-glucose + Amylose <=> UDP + Amylose (R00292, EC 2.4.1.242). Catalysed by granule-bound starch synthase: 107027917.
(3) From the substrate of step 1: D-Glucose 1-phosphate <=> ADP-glucose. ATP + D-Glucose 1-phosphate <=> Diphosphate + ADP-glucose (R00948, EC 2.7.7.27). Catalysed by glucose-1-phosphate adenylyltransferase: 107005442, 107007442, 107008126, 107025921, 107026550, 107027446.
(4) ADP-glucose <=> Amylose. ADP-glucose + Amylose <=> ADP + Amylose (R02421, EC 2.4.1.21, 2.4.1.242). Catalysed by starch synthase: 107008795, 107010305, 107010901, 107011298, 107014593, 107025949; granule-bound starch synthase: 107027917.
(5) Amylose <=> Starch (R02110, EC 2.4.1.18). Catalysed by 1,4-alpha-glucan branching enzyme: 107017899, 107026437, 107031022.

## Molybdenum cofactor biosynthesis, GTP => molybdenum cofactor (module M00880, complete in this genome)
(1) GTP <=> (8S)-3',8-Cyclo-7,8-dihydroguanosine 5'-triphosphate. GTP + S-Adenosyl-L-methionine + Reduced acceptor <=> (8S)-3',8-Cyclo-7,8-dihydroguanosine 5'-triphosphate + 5'-Deoxyadenosine + L-Methionine + Acceptor (R09394, EC 4.1.99.22). Catalysed by GTP 3',8-cyclase: 107019809.
(2) (8S)-3',8-Cyclo-7,8-dihydroguanosine 5'-triphosphate <=> Precursor Z. (8S)-3',8-Cyclo-7,8-dihydroguanosine 5'-triphosphate + H2O <=> Precursor Z + Diphosphate (R11372, EC 4.6.1.17). Catalysed by cyclic pyranopterin monophosphate synthase: 107019028.
(3) Precursor Z <=> Molybdopterin. Precursor Z + 2 Thiocarboxy-[sulfur-carrier protein] <=> Molybdopterin + 2 Sulfur-carrier protein (R09395, EC 2.8.1.12). Catalysed by molybdopterin synthase catalytic subunit: 107021138.
(4) Molybdopterin <=> Adenylated molybdopterin. ATP + Molybdopterin <=> Diphosphate + Adenylated molybdopterin (R09726, EC 2.7.7.75). Catalysed by gephyrin: 107007072.
(5) Adenylated molybdopterin <=> Molybdoenzyme molybdenum cofactor. Adenylated molybdopterin + Molybdate <=> Molybdoenzyme molybdenum cofactor + AMP + H2O (R09735, EC 2.10.1.1). Catalysed by gephyrin: 107007072.

## Adenine ribonucleotide biosynthesis, IMP => ADP,ATP (module M00049, complete in this genome)
(1) IMP <=> N6-(1,2-Dicarboxyethyl)-AMP. GTP + IMP + L-Aspartate <=> GDP + Orthophosphate + N6-(1,2-Dicarboxyethyl)-AMP (R01135, EC 6.3.4.4). Catalysed by adenylosuccinate synthase: 107002629, 107011531.
(2) N6-(1,2-Dicarboxyethyl)-AMP <=> AMP. N6-(1,2-Dicarboxyethyl)-AMP <=> Fumarate + AMP (R01083, EC 4.3.2.2). Catalysed by adenylosuccinate lyase: 107025824.
(3) AMP <=> ADP. ATP + AMP <=> 2 ADP (R00127, EC 2.7.4.3). Catalysed by adenylate kinase: 107004912, 107007230, 107011339, 107014451, 107014582, 107018108, 107018682, 107023112, 107031645; adenylate kinase: 107003239, 107022744.
(4) ADP <=> ATP. ATP + NDP <=> ADP + Nucleoside triphosphate (R00331, EC 2.7.4.6). Catalysed by nucleoside-diphosphate kinase: 107008143, 107015137, 107023589, 107027238.

## C1-unit interconversion, prokaryotes (module M00140, complete in this genome)
(1) Tetrahydrofolate <=> 5,10-Methylenetetrahydrofolate. Reaction R00945 (107007366, 107007701, 107007833, 107010969, 107020327, 107028019), as in step 6 of module M00532.
(2) 5,10-Methylenetetrahydrofolate <=> 5,10-Methenyltetrahydrofolate. 5,10-Methylenetetrahydrofolate + NADP+ <=> 5,10-Methenyltetrahydrofolate + NADPH (R01220, EC 1.5.1.5). Catalysed by methylenetetrahydrofolate dehydrogenase (NADP+) / methenyltetrahydrofolate cyclohydrolase: 107002352, 107008442, 107028837.
(3) 5,10-Methenyltetrahydrofolate <=> 10-Formyltetrahydrofolate. 5,10-Methenyltetrahydrofolate + H2O <=> 10-Formyltetrahydrofolate + H+ (R01655, EC 3.5.4.9). Catalysed by methylenetetrahydrofolate dehydrogenase (NADP+) / methenyltetrahydrofolate cyclohydrolase: 107002352, 107008442, 107028837.
(4) 10-Formyltetrahydrofolate <=> Tetrahydrofolate. Tetrahydrofolate + Formate + ATP <=> ADP + Orthophosphate + 10-Formyltetrahydrofolate (R00943, EC 6.3.4.3). Catalysed by formate--tetrahydrofolate ligase: 107002786.

## Abscisic acid biosynthesis, plants, 9'-cis-neoxanthin/9-cis-violaxanthin => abscisic acid (module M00372, complete in this genome)
(1) 9'-cis-Neoxanthin <=> Xanthoxin. 9'-cis-Neoxanthin + Oxygen <=> Xanthoxin + C25-Allenic-apo-aldehyde (R06952, EC 1.13.11.51). Catalysed by 9-cis-epoxycarotenoid dioxygenase: 107019771, 107024003, 107027314, 107027395, 107027835, 107029051.
(2) New starting compound: 9-cis-Violaxanthin <=> Xanthoxin. 9-cis-Violaxanthin + Oxygen <=> Xanthoxin + C25-Epoxy-apo-aldehyde (R06953, EC 1.13.11.51). Catalysed by 9-cis-epoxycarotenoid dioxygenase: 107019771, 107024003, 107027314, 107027395, 107027835, 107029051.
(3) Xanthoxin <=> Abscisic aldehyde. Xanthoxin + NAD+ <=> Abscisic aldehyde + NADH + H+ (R06954, EC 1.1.1.288). Catalysed by xanthoxin dehydrogenase: 107015744, 107018349, 107019321.
(4) Abscisic aldehyde <=> Abscisate. Abscisic aldehyde + H2O + Oxygen <=> Abscisate + Hydrogen peroxide (R06957, EC 1.2.3.14). Catalysed by abscisic-aldehyde oxidase: 107003101, 107004066, 107004068, 107004814, 107005011.

## C4-dicarboxylic acid cycle, NADP - malic enzyme type (module M00172, complete in this genome)
(1) Phosphoenolpyruvate <=> Oxaloacetate. Reaction R00345 (107002302, 107007110, 107018204, 107024206, 107025804), as in step 1 of module M00171.
(2) Oxaloacetate <=> (S)-Malate. (S)-Malate + NADP+ <=> Oxaloacetate + NADPH + H+ (R00343, EC 1.1.1.82). Catalysed by malate dehydrogenase (NADP+): 107004667, 107015062.
(3) (S)-Malate <=> Pyruvate + CO2. (S)-Malate + NADP+ <=> Pyruvate + CO2 + NADPH + H+ (R00216, EC 1.1.1.40). Catalysed by malate dehydrogenase (oxaloacetate-decarboxylating)(NADP+): 107006688, 107007160, 107012898, 107020297, 107028744.
(4) Pyruvate <=> Phosphoenolpyruvate. Reaction R00206 (107005486), as in step 8 of module M00171.

## Glycine cleavage system (module M00621, complete in this genome)
(1) Glycine + Lipoylprotein <=> [Protein]-S8-aminomethyldihydrolipoyllysine + CO2 (R03425, EC 1.4.4.2). Catalysed by glycine cleavage system P protein (glycine dehydrogenase): 107027939.
(2) [Protein]-S8-aminomethyldihydrolipoyllysine + Tetrahydrofolate <=> Dihydrolipoylprotein + 5,10-Methylenetetrahydrofolate + Ammonia (R04125, EC 2.1.2.10). Catalysed by glycine cleavage system T protein (aminomethyltransferase): 107011011.
(3) Dihydrolipoylprotein <=> Lipoylprotein. Dihydrolipoylprotein + NAD+ <=> Lipoylprotein + NADH + H+ (R03815, EC 1.8.1.4). Catalysed by dihydrolipoyl dehydrogenase: 107002080, 107007335, 107020311, 107020411.
(4) From the substrate of step 2: Glycine + Tetrahydrofolate <=> Ammonia + 5,10-Methylenetetrahydrofolate. Reaction R01221 (107027939, 107002080, 107007335, 107020311, 107020411, 107011011, 107009145, 107023420, 107028767), as in step 10 of module M00532.

## Leucine biosynthesis, 2-oxoisovalerate => 2-oxoisocaproate (module M00432, complete in this genome)
(1) 3-Methyl-2-oxobutanoic acid + Acetyl-CoA <=> alpha-Isopropylmalate. alpha-Isopropylmalate + CoA <=> Acetyl-CoA + 3-Methyl-2-oxobutanoic acid + H2O (R01213, EC 2.3.3.13). Catalysed by 2-isopropylmalate synthase: 107023302, 107026725, 107026726, 107028537, 107032143.
(2) alpha-Isopropylmalate => (2R,3S)-3-Isopropylmalate. alpha-Isopropylmalate <=> 2-Isopropylmaleate + H2O (R03968, EC 4.2.1.33). Catalysed by 3-isopropylmalate/(R)-2-methylmalate dehydratase large subunit: 107014568, 107031053; 3-isopropylmalate/(R)-2-methylmalate dehydratase small subunit: 107023627. Then: (2R,3S)-3-Isopropylmalate <=> 2-Isopropylmaleate + H2O (R04001, EC 4.2.1.33). Catalysed by 3-isopropylmalate/(R)-2-methylmalate dehydratase large subunit: 107014568, 107031053; 3-isopropylmalate/(R)-2-methylmalate dehydratase small subunit: 107023627.
(3) (2R,3S)-3-Isopropylmalate <=> 4-Methyl-2-oxopentanoate. (2R,3S)-3-Isopropylmalate + NAD+ <=> (2S)-2-Isopropyl-3-oxosuccinate + NADH + H+ (R04426, EC 1.1.1.85). Catalysed by 3-isopropylmalate dehydrogenase: 107019819. Then: 4-Methyl-2-oxopentanoate + CO2 <=> (2S)-2-Isopropyl-3-oxosuccinate (R01652). Non-enzymatic.

## Fatty acid biosynthesis, initiation (module M00082, complete in this genome)
(1) Acetyl-CoA <=> Malonyl-CoA. ATP + Acetyl-CoA + HCO3- <=> ADP + Orthophosphate + Malonyl-CoA (R00742, EC 6.4.1.2). Catalysed by acetyl-CoA carboxylase, biotin carboxylase subunit: 107007097; acetyl-CoA carboxylase carboxyl transferase subunit alpha: 107004153, 107031151; acetyl-CoA carboxylase carboxyl transferase subunit beta: accD (34925940); acetyl-CoA carboxylase biotin carboxyl carrier protein: 107020347, 107021008; acetyl-CoA carboxylase / biotin carboxylase 1: 107006004.
(2) Malonyl-CoA <=> Malonyl-[acyl-carrier protein]. Malonyl-CoA + Acyl-carrier protein <=> CoA + Malonyl-[acyl-carrier protein] (R01626, EC 2.3.1.39). Catalysed by [acyl-carrier-protein] S-malonyltransferase: 107008127.
(3) From the substrate of step 1: Acetyl-CoA <=> Acetyl-[acyl-carrier protein]. Reaction R01624. No gene is listed for this step.
(4) Acetyl-[acyl-carrier protein] + Malonyl-[acyl-carrier protein] <=> Acetoacetyl-[acp]. Reaction R04355 (107011406, 107014971, 107025916, 107026565, 107026955, 107028617, 114075205), as in step 1 of module M00083.
  Alternative to steps 3-4: Acetyl-CoA + Malonyl-[acyl-carrier protein] <=> Acetoacetyl-[acp]. Acetyl-CoA + Malonyl-[acyl-carrier protein] <=> Acetoacetyl-[acp] + CoA + CO2 (R10707, EC 2.3.1.180). Catalysed by 3-oxoacyl-[acyl-carrier-protein] synthase III: 107014754, 107026917.

## Triacylglycerol biosynthesis (module M00089, complete in this genome)
(1) sn-Glycerol 3-phosphate <=> 1-Acyl-sn-glycerol 3-phosphate. sn-Glycerol 3-phosphate + Acyl-CoA <=> 1-Acyl-sn-glycerol 3-phosphate + CoA (R00851, EC 2.3.1.15). Catalysed by glycerol-3-phosphate O-acyltransferase: 107028441; glycerol-3-phosphate O-acyltransferase 3/4: 107026667; glycerol-3-phosphate acyltransferase: 107007787, 107017187, 107020019, 107024606, 107031616.
(2) 1-Acyl-sn-glycerol 3-phosphate <=> Phosphatidate. Phosphatidate + CoA <=> 1-Acyl-sn-glycerol 3-phosphate + Acyl-CoA (R02241, EC 2.3.1.51). Catalysed by 1-acyl-sn-glycerol-3-phosphate acyltransferase: 107026539; lysocardiolipin and lysophospholipid acyltransferase: 107011419, 107017812; lysophospholipid acyltransferase: 107007553, 107026684, 107028528; lysophosphatidic acid acyltransferase / lysophosphatidylinositol acyltransferase: 107003295, 107014679, 107031924; TAG lipase / steryl ester hydrolase / phospholipase A2 / LPA acyltransferase: 107002460, 107032516.
(3) Phosphatidate <=> 1,2-Diacyl-sn-glycerol. Phosphatidate + H2O <=> 1,2-Diacyl-sn-glycerol + Orthophosphate (R02239, EC 3.1.3.4). Catalysed by phosphatidate phosphatase LPIN: 107017750, 107031404, 107032267.
(4) 1,2-Diacyl-sn-glycerol <=> Triacylglycerol. Triacylglycerol + CoA <=> 1,2-Diacyl-sn-glycerol + Acyl-CoA (R02251, EC 2.3.1.20). Catalysed by diacylglycerol O-acyltransferase 1: 107005263, 107026503; diacylglycerol O-acyltransferase 2, plant: 107011940; diacylglycerol O-acyltransferase 3, plant: 107007356; diacylglycerol/phytol O-acyltransferase: 107003665, 107011014.

## Lipoic acid biosynthesis, plants and bacteria, octanoyl-ACP => dihydrolipoyl-E2/H (module M00881, complete in this genome)
(1) Octanoyl-[acp] <=> [Lipoyl-carrier protein E2]-N6-octanoyl-L-lysine. Octanoyl-[acp] + Lipoyl-carrier protein E2 <=> [Lipoyl-carrier protein E2]-N6-octanoyl-L-lysine + Acyl-carrier protein (R12427, EC 2.3.1.181). Catalysed by lipoyl(octanoyl) transferase: 107015531.
(2) [Lipoyl-carrier protein E2]-N6-octanoyl-L-lysine <=> Enzyme N6-(dihydrolipoyl)lysine. [Lipoyl-carrier protein E2]-N6-octanoyl-L-lysine + [Fe-S] cluster scaffold protein carrying a [4Fe-4S]2+ cluster + 2 S-Adenosyl-L-methionine + 2 Reduced [2Fe-2S] ferredoxin + 8 H+ <=> Enzyme N6-(dihydrolipoyl)lysine + [Fe-S] cluster scaffold protein + 2 Hydrogen sulfide + 4 Fe2+ + 2 L-Methionine + 2 5'-Deoxyadenosine + 2 Oxidized [2Fe-2S] ferredoxin (R12423, EC 2.8.1.8). Catalysed by lipoyl synthase: 107007583, 107026276.
(3) From the substrate of step 1: Octanoyl-[acp] <=> [Glycine cleavage system H]-N6-octanoyl-L-lysine. Octanoyl-[acp] + Glycine cleavage system H <=> [Glycine cleavage system H]-N6-octanoyl-L-lysine + Acyl-carrier protein (R12428, EC 2.3.1.181). Catalysed by lipoyl(octanoyl) transferase: 107015531; lipoyl(octanoyl) transferase 2: 107011130.
(4) [Glycine cleavage system H]-N6-octanoyl-L-lysine <=> Dihydrolipoylprotein. [Glycine cleavage system H]-N6-octanoyl-L-lysine + [Fe-S] cluster scaffold protein carrying a [4Fe-4S]2+ cluster + 2 S-Adenosyl-L-methionine + 2 Reduced [2Fe-2S] ferredoxin + 8 H+ <=> Dihydrolipoylprotein + [Fe-S] cluster scaffold protein + 2 Hydrogen sulfide + 4 Fe2+ + 2 L-Methionine + 2 5'-Deoxyadenosine + 2 Oxidized [2Fe-2S] ferredoxin (R12424, EC 2.8.1.8). Catalysed by lipoyl synthase: 107007583, 107026276.

## UDP-GlcNAc biosynthesis, eukaryotes, Fru-6P => UDP-GlcNAc (module M00892, complete in this genome)
(1) D-Fructose 6-phosphate <=> D-Glucosamine 6-phosphate. L-Glutamine + D-Fructose 6-phosphate <=> L-Glutamate + D-Glucosamine 6-phosphate (R00768, EC 2.6.1.16). Catalysed by glutamine---fructose-6-phosphate transaminase (isomerizing): 107023341.
(2) D-Glucosamine 6-phosphate <=> N-Acetyl-D-glucosamine 6-phosphate. Acetyl-CoA + D-Glucosamine 6-phosphate <=> CoA + N-Acetyl-D-glucosamine 6-phosphate (R02058, EC 2.3.1.4). Catalysed by glucosamine-phosphate N-acetyltransferase: 107029307.
(3) N-Acetyl-D-glucosamine 6-phosphate <=> N-Acetyl-alpha-D-glucosamine 1-phosphate (R08193, EC 5.4.2.3). Catalysed by phosphoacetylglucosamine mutase: 107029025.
(4) N-Acetyl-alpha-D-glucosamine 1-phosphate <=> UDP-N-acetyl-alpha-D-glucosamine. UTP + N-Acetyl-alpha-D-glucosamine 1-phosphate <=> Diphosphate + UDP-N-acetyl-alpha-D-glucosamine (R00416, EC 2.7.7.23). Catalysed by UDP-N-acetylglucosamine/UDP-N-acetylgalactosamine diphosphorylase: 107011969.

## Phenylalanine biosynthesis, chorismate => arogenate => phenylalanine (module M00910, complete in this genome)
(1) Chorismate <=> Prephenate (R01715, EC 5.4.99.5). Catalysed by chorismate mutase: 107003286, 107009704.
(2) Prephenate <=> L-Arogenate. Oxaloacetate + L-Arogenate <=> L-Aspartate + Prephenate (R01731, EC 2.6.1.78). Catalysed by bifunctional aspartate aminotransferase and glutamate/aspartate-prephenate aminotransferase: 107018133. Alternatively: L-Arogenate + 2-Oxoglutarate <=> Prephenate + L-Glutamate (R07276, EC 2.6.1.79). Catalysed by bifunctional aspartate aminotransferase and glutamate/aspartate-prephenate aminotransferase: 107018133.
(3) L-Arogenate <=> L-Phenylalanine. L-Arogenate <=> L-Phenylalanine + H2O + CO2 (R00691, EC 4.2.1.51, 4.2.1.91). Catalysed by arogenate/prephenate dehydratase: 107004996, 107005132, 107008703, 107021375, 107029977, 107029978, 114074068.

## Proline metabolism (module M00972, complete in this genome)
(1) L-Ornithine <=> L-Glutamate 5-semialdehyde. L-Ornithine + 2-Oxoglutarate <=> L-Glutamate 5-semialdehyde + L-Glutamate (R00667, EC 2.6.1.13). Catalysed by ornithine--oxo-acid transaminase: 107029052.
(2) L-Glutamate 5-semialdehyde <=> (S)-1-Pyrroline-5-carboxylate. L-Glutamate 5-semialdehyde <=> (S)-1-Pyrroline-5-carboxylate + H2O (R03314). Non-enzymatic.
(3) (S)-1-Pyrroline-5-carboxylate <=> L-Proline. L-Proline + NAD+ <=> (S)-1-Pyrroline-5-carboxylate + NADH + H+ (R01248, EC 1.5.1.2). Catalysed by pyrroline-5-carboxylate reductase: 107008796. Alternatively: L-Proline + NADP+ <=> (S)-1-Pyrroline-5-carboxylate + NADPH + H+ (R01251, EC 1.5.1.2). Catalysed by pyrroline-5-carboxylate reductase: 107008796.
(4) L-Proline <=> (S)-1-Pyrroline-5-carboxylate. L-Proline + Quinone <=> (S)-1-Pyrroline-5-carboxylate + Hydroquinone (R01253, EC 1.5.5.2). Catalysed by proline dehydrogenase: 107009281, 107011340.

## Thiamine salvage pathway, HMP/HET => TMP (module M00899, complete in this genome)
(1) 5-(2-Hydroxyethyl)-4-methylthiazole <=> 4-Methyl-5-(2-phosphooxyethyl)thiazole. ATP + 5-(2-Hydroxyethyl)-4-methylthiazole <=> ADP + 4-Methyl-5-(2-phosphooxyethyl)thiazole (R04448, EC 2.7.1.50). Catalysed by hydroxyethylthiazole kinase: 107020423.
(2) New starting compound: 4-Amino-5-hydroxymethyl-2-methylpyrimidine <=> 4-Amino-2-methyl-5-(phosphooxymethyl)pyrimidine. ATP + 4-Amino-5-hydroxymethyl-2-methylpyrimidine <=> ADP + 4-Amino-2-methyl-5-(phosphooxymethyl)pyrimidine (R03471, EC 2.7.1.49). Catalysed by hydroxymethylpyrimidine kinase / phosphomethylpyrimidine kinase / thiamine-phosphate diphosphorylase: 107007530.
(3) 4-Amino-2-methyl-5-(phosphooxymethyl)pyrimidine <=> 4-Amino-5-hydroxymethyl-2-methylpyrimidine diphosphate. Reaction R04509 (107007530), as in step 4 of module M00897.
(4) 4-Amino-5-hydroxymethyl-2-methylpyrimidine diphosphate + 4-Methyl-5-(2-phosphooxyethyl)thiazole <=> Thiamin monophosphate. 4-Amino-5-hydroxymethyl-2-methylpyrimidine diphosphate + 4-Methyl-5-(2-phosphooxyethyl)thiazole <=> Diphosphate + Thiamin monophosphate (R03223, EC 2.5.1.3). Catalysed by hydroxymethylpyrimidine kinase / phosphomethylpyrimidine kinase / thiamine-phosphate diphosphorylase: 107007530.

## Melatonin biosynthesis, plants, tryptophan => serotonin => melatonin (module M00936, complete in this genome)
(1) L-Tryptophan <=> Tryptamine. L-Tryptophan <=> Tryptamine + CO2 (R00685, EC 4.1.1.105, 4.1.1.28). Catalysed by aromatic-L-amino-acid/L-tryptophan decarboxylase: 107024623, 107024697, 107031654.
(2) Tryptamine <=> Serotonin. Tryptamine + [Reduced NADPH---hemoprotein reductase] + Oxygen <=> Serotonin + [Oxidized NADPH---hemoprotein reductase] + H2O (R12659, EC 1.14.14.186). Catalysed by tryptamine 5-hydroxylase: 107030538.
(3) Serotonin <=> N-Acetylserotonin. Acetyl-CoA + Serotonin <=> CoA + N-Acetylserotonin (R02911, EC 2.3.1.87). Catalysed by aralkylamine N-acetyltransferase: 107002224, 107020508.
(4) N-Acetylserotonin <=> Melatonin. S-Adenosyl-L-methionine + N-Acetylserotonin <=> S-Adenosyl-L-homocysteine + Melatonin (R03130, EC 2.1.1.4). Catalysed by caffeic acid 3-O-methyltransferase / acetylserotonin O-methyltransferase / flavone 3'-O-methyltransferase: 107002798, 107015050, 107021224, 107022387, 107022691, 107023557, 107023901; acetylserotonin O-methyltransferase, plant: 107005742, 107010486, 107010594.

## Lutein biosynthesis, plants, lycopene => lutein (module M01040, complete in this genome)
(1) Lycopene <=> delta-Carotene (R06963, EC 5.5.1.18). Catalysed by lycopene epsilon-cyclase: 107007293.
(2) delta-Carotene <=> alpha-Carotene (R06962, EC 5.5.1.19). Catalysed by lycopene beta-cyclase: 107002371, 107017654.
(3) alpha-Carotene <=> Zeinoxanthin. alpha-Carotene + 2 Reduced ferredoxin + H+ + Oxygen <=> Zeinoxanthin + 2 Oxidized ferredoxin + H2O (R07530, EC 1.14.15.24, 1.14.-.-). Catalysed by beta-carotene 3-hydroxylase: 107012889, 107023761; beta-ring hydroxylase: 107018094.
(4) Zeinoxanthin <=> Lutein. Zeinoxanthin + [Reduced NADPH---hemoprotein reductase] + Oxygen <=> Lutein + [Oxidized NADPH---hemoprotein reductase] + H2O (R07531, EC 1.14.14.158). Catalysed by carotenoid epsilon hydroxylase: 107002514.

## Xanthophyll cycle (module M01046, complete in this genome)
(1) Violaxanthin <=> Antheraxanthin. Violaxanthin + Ascorbate <=> Antheraxanthin + Dehydroascorbate + H2O (R07178, EC 1.23.5.1). Catalysed by violaxanthin de-epoxidase: 107017754.
(2) Antheraxanthin <=> Zeaxanthin. Antheraxanthin + Ascorbate <=> Zeaxanthin + Dehydroascorbate + H2O (R07179, EC 1.23.5.1). Catalysed by violaxanthin de-epoxidase: 107017754.
(3) Zeaxanthin <=> Antheraxanthin. Zeaxanthin + 2 Reduced ferredoxin + 2 H+ + Oxygen <=> Antheraxanthin + 2 Oxidized ferredoxin + H2O (R06946, EC 1.14.15.21). Catalysed by zeaxanthin epoxidase: 107011108.
(4) Antheraxanthin <=> Violaxanthin. Antheraxanthin + 2 Reduced ferredoxin + 2 H+ + Oxygen <=> Violaxanthin + 2 Oxidized ferredoxin + H2O (R06947, EC 1.14.15.21). Catalysed by zeaxanthin epoxidase: 107011108.

## Zeaxanthin biosynthesis, lycopene => beta-carotene => zeaxanthin (module M01045, complete in this genome)
(1) Lycopene <=> gamma-Carotene (R05341, EC 5.5.1.19). Catalysed by lycopene beta-cyclase: 107002371, 107017654.
(2) gamma-Carotene <=> beta-Carotene (R03824, EC 5.5.1.19). Catalysed by lycopene beta-cyclase: 107002371, 107017654.
(3) beta-Carotene => beta-Cryptoxanthin. beta-Carotene + 2 Reduced ferredoxin + H+ + Oxygen <=> beta-Cryptoxanthin + 2 Oxidized ferredoxin + H2O (R07558, EC 1.14.15.24, 1.14.-.-). Catalysed by beta-carotene 3-hydroxylase: 107012889, 107023761; beta-ring hydroxylase: 107018094.
(4) beta-Cryptoxanthin => Zeaxanthin. beta-Cryptoxanthin + 2 Reduced ferredoxin + H+ + Oxygen <=> Zeaxanthin + 2 Oxidized ferredoxin + H2O (R07559, EC 1.14.15.24, 1.14.-.-). Catalysed by beta-carotene 3-hydroxylase: 107012889, 107023761; beta-ring hydroxylase: 107018094.

## Serine biosynthesis, glycerate-3P => serine (module M00020, complete in this genome)
(1) 3-Phospho-D-glycerate <=> 3-Phosphonooxypyruvate. 3-Phospho-D-glycerate + NAD+ <=> 3-Phosphonooxypyruvate + NADH + H+ (R01513, EC 1.1.1.95). Catalysed by D-3-phosphoglycerate dehydrogenase / 2-oxoglutarate reductase: 107014487, 107014730, 107032194.
(2) 3-Phosphonooxypyruvate <=> O-Phospho-L-serine. O-Phospho-L-serine + 2-Oxoglutarate <=> 3-Phosphonooxypyruvate + L-Glutamate (R04173, EC 2.6.1.52). Catalysed by phosphoserine aminotransferase: 107011587.
(3) O-Phospho-L-serine <=> L-Serine. O-Phospho-L-serine + H2O <=> L-Serine + Orthophosphate (R00582, EC 3.1.3.3). Catalysed by phosphoserine phosphatase: 107023496.

## GABA (gamma-Aminobutyrate) shunt (module M00027, complete in this genome)
(1) L-Glutamate <=> 4-Aminobutanoate. L-Glutamate <=> 4-Aminobutanoate + CO2 (R00261, EC 4.1.1.15). Catalysed by glutamate decarboxylase: 107004419, 107010055, 107015375, 107016348, 107019098.
(2) 4-Aminobutanoate <=> Succinate semialdehyde. 4-Aminobutanoate + Pyruvate <=> Succinate semialdehyde + L-Alanine (R10178, EC 2.6.1.96). Catalysed by 4-aminobutyrate---pyruvate transaminase: 107005469, 107007340, 107026604.
(3) Succinate semialdehyde <=> Succinate. Succinate semialdehyde + NAD+ + H2O <=> Succinate + NADH + H+ (R00713, EC 1.2.1.24). Catalysed by succinate-semialdehyde dehydrogenase, mitochondrial: 107031056.

## Ethylene biosynthesis, methionine => ethylene (module M00368, complete in this genome)
(1) L-Methionine <=> S-Adenosyl-L-methionine. Reaction R00177 (107002303, 107002483, 107006612, 107031008), as in step 1 of module M00034.
(2) S-Adenosyl-L-methionine <=> 1-Aminocyclopropane-1-carboxylate. S-Adenosyl-L-methionine <=> 1-Aminocyclopropane-1-carboxylate + 5'-Methylthioadenosine (R00179, EC 4.4.1.14). Catalysed by 1-aminocyclopropane-1-carboxylate synthase: 107007246, 107010547, 107010712, 107010736, 107014033, 107017393, 107018465, 107025598; 1-aminocyclopropane-1-carboxylate synthase 1/2/6: 107006832, 107007601, 107027121, 107027241, 107027321.
(3) 1-Aminocyclopropane-1-carboxylate <=> Ethylene. 1-Aminocyclopropane-1-carboxylate + Ascorbate + Oxygen <=> Ethylene + Cyanide ion + Dehydroascorbate + CO2 + 2 H2O (R07214, EC 1.14.17.4). Catalysed by aminocyclopropanecarboxylate oxidase: 107005451, 107010265, 107011760, 107023167, 107024027, 107024035, 107024353, 107024662.

## C10-C20 isoprenoid biosynthesis, bacteria (module M00364, complete in this genome)
(1) Dimethylallyl diphosphate + Isopentenyl diphosphate <=> Geranyl diphosphate. Dimethylallyl diphosphate + Isopentenyl diphosphate <=> Diphosphate + Geranyl diphosphate (R01658, EC 2.5.1.1). Catalysed by farnesyl diphosphate synthase: 107001694, 107001695, 107007637; geranylgeranyl diphosphate synthase, type II: 107004865, 107010484, 107011431, 107011432, 107015812, 107025592, 107031140; geranyl diphosphate synthase: 107026702.
(2) Geranyl diphosphate + Isopentenyl diphosphate <=> trans,trans-Farnesyl diphosphate. Geranyl diphosphate + Isopentenyl diphosphate <=> Diphosphate + trans,trans-Farnesyl diphosphate (R02003, EC 2.5.1.10). Catalysed by farnesyl diphosphate synthase: 107001694, 107001695, 107007637; geranylgeranyl diphosphate synthase, type II: 107004865, 107010484, 107011431, 107011432, 107015812, 107025592, 107031140.
